One subsystem of Path2Models BMID000000142400, a genome-scale metabolic model of Enterococcus casseliflavus EC20: 10 reactions and 22 genes.
The model assigns no subsystems; reactions are grouped by the KEGG pathway of their KEGG reaction, so a group may be only a fragment of its pathway. Arrows are two-way because the pipeline did not curate directions.

- 2 H(+) + NADH(2-) + succinate(2-) ⇌ 4-oxobutanoate + H2O + NAD(+) in the intracellular. Succinate-semialdehyde:NAD+ oxidoreductase (EC 1.2.1.16, 1.2.1.24), encoded by ECBG_01073.
- H(+) + NADH(2-) + butanoyl-CoA ⇌ butanal + CoA + NAD(+) in the intracellular. butanal:NAD+ oxidoreductase (CoA-acylating) (EC 1.2.1.10, 1.2.1.57), encoded by ECBG_01601.
- 2 H(+) + succinate(2-) + NADPH ⇌ 4-oxobutanoate + H2O + NADP(+) in the intracellular. Succinate-semialdehyde:NADP+ oxidoreductase (EC 1.2.1.16, 1.2.1.79), encoded by ECBG_01073.
- H(+) + L-glutamate ⇌ CO(2) + 4-aminobutanoate in the intracellular. L-glutamate 1-carboxy-lyase (4-aminobutanoate-forming) (EC 4.1.1.15, 4.1.1.19), encoded by ECBG_03079.
- H(+) + 2 pyruvate ⇌ CO(2) + 2-acetyllactate in the intracellular. pyruvate:pyruvate acetaldehydetransferase (decarboxylating) (EC 2.2.1.6, 4.1.3.18), encoded by ECBG_01326 or ECBG_01826 or ECBG_01827.
- H(+) + 2-acetyllactate ⇌ CO(2) + (R)-acetoin in the intracellular. 2-Acetolactate carboxy-lyase (EC 4.1.1.5), encoded by ECBG_01327.
- H(+) + CO(2) + reduced ferredoxin + acetyl-CoA(4-) ⇌ CoA + oxidized ferredoxin + pyruvate in the intracellular. pyruvate:ferredoxin 2-oxidoreductase (CoA-acetylating) (EC 1.2.7.-, 1.2.7.1), encoded by ECBG_00900 or ECBG_01967 or ECBG_02158 or ECBG_02159 or ECBG_02160 or ECBG_02161 or ECBG_02479 or ECBG_02480 or ECBG_02481 or ECBG_00826.
- CoA + pyruvate ⇌ acetyl-CoA(4-) + formate in the intracellular. Acetyl-CoA:formate C-acetyltransferase (EC 1.97.1.4, 2.3.1.54), encoded by ECBG_00900 or ECBG_01967 or ECBG_02158 or ECBG_02159 or ECBG_02160 or ECBG_02161 or ECBG_02479 or ECBG_02480 or ECBG_02481.
- H(+) + CoA + (3S)-3-hydroxy-3-methylglutaryl-CoA(5-) ⇌ acetoacetyl-CoA(4-) + H2O + acetyl-CoA(4-) in the intracellular. acetyl-CoA:acetoacetyl-CoA C-acetyltransferase (thioester-hydrolysing, carboxymethyl-forming) (EC 2.3.3.10, 4.1.3.5), encoded by ECBG_01794.
- succinate(2-) + Ubiquinone ⇌ Ubiquinol + fumarate(2-) in the intracellular. Succinate:ubiquinone oxidoreductase (EC 1.3.5.1), encoded by ECBG_00397 or ECBG_01227 or ECBG_02589 or ECBG_03052.

Genes: ECBG_01073, ECBG_03079, ECBG_01794, ECBG_01326, ECBG_01826, ECBG_01827, ECBG_00900, ECBG_01967, ECBG_02158, ECBG_02159, ECBG_02160, ECBG_02161, ECBG_02479, ECBG_02480, ECBG_02481, ECBG_01601, ECBG_01327, ECBG_00826, ECBG_00397, ECBG_01227, ECBG_02589, ECBG_03052

Subsystem: Butanoate metabolism